# Metabolic pathways - Nocardiopsis exhalans (part 5 of 8)
KEGG pathway nex01100
Organism: Nocardiopsis exhalans (Prokaryotes > Bacteria > Actinomycetota > Nocardiopsis)
Derived from the reference map by orthology, which does not show that the pathway is active here.

Polyamine biosynthesis, arginine => agmatine => putrescine => spermidine (module M00133, partly present)
(4) S-Adenosylmethioninamine + Putrescine <=> Spermidine. S-Adenosylmethioninamine + Putrescine <=> 5'-Methylthioadenosine + Spermidine (R01920, EC 2.5.1.16). Catalysed by spermidine synthase: NE857_05840.

Neocarzinostatin naphthoate moiety biosynthesis, malonyl-CoA => 2-hydroxy-5-methyl-1-naphthoate => 2-hydroxy-7-methoxy-5-methyl-1-naphthoyl-CoA (module M00830, partly present)
(1) Malonyl-CoA <=> 2-Hydroxy-5-methyl-1-naphthoate. Reaction R11125. No gene is listed for this step.
(2) 2-Hydroxy-5-methyl-1-naphthoate <=> 2,7-Dihydroxy-5-methyl-1-naphthoate. 2-Hydroxy-5-methyl-1-naphthoate + 2 Reduced ferredoxin + 2 H+ + Oxygen <=> 2,7-Dihydroxy-5-methyl-1-naphthoate + 2 Oxidized ferredoxin + H2O (R10796, EC 1.14.15.31). Catalysed by 2-hydroxy-5-methyl-1-naphthoate 7-hydroxylase: NE857_03680, NE857_19420, NE857_19430, NE857_21025.
(3) 2,7-Dihydroxy-5-methyl-1-naphthoate <=> 2-Hydroxy-7-methoxy-5-methyl-1-naphthoate. S-Adenosyl-L-methionine + 2,7-Dihydroxy-5-methyl-1-naphthoate <=> S-Adenosyl-L-homocysteine + 2-Hydroxy-7-methoxy-5-methyl-1-naphthoate (R10963, EC 2.1.1.303). Catalysed by 2,7-dihydroxy-5-methyl-1-naphthoate 7-O-methyltransferase: NE857_03915.
(4) 2-Hydroxy-7-methoxy-5-methyl-1-naphthoate <=> 2-Hydroxy-7-methoxy-5-methyl-1-naphthoyl-CoA. Reaction R10771. No gene is listed for this step.

Zeaxanthin biosynthesis, lycopene => beta-carotene => zeaxanthin (module M01045, partly present)
(1) Lycopene <=> gamma-Carotene (R05341, EC 5.5.1.19). Catalysed by lycopene beta-cyclase: NE857_27000.
(2) gamma-Carotene <=> beta-Carotene (R03824, EC 5.5.1.19). Catalysed by lycopene beta-cyclase: NE857_27000.
(3) beta-Carotene => beta-Cryptoxanthin. Reaction R07558. No gene is listed for this step.
(4) beta-Cryptoxanthin => Zeaxanthin. Reaction R07559. No gene is listed for this step.

Further reactions
  Acetoacetyl-[acp] <=> (3R)-3-Hydroxybutanoyl-[acyl-carrier protein]. (3R)-3-Hydroxybutanoyl-[acyl-carrier protein] + NADP+ <=> Acetoacetyl-[acp] + NADPH + H+ (R04533, EC 1.1.1.100). Catalysed by 3-oxoacyl-[acyl-carrier protein] reductase: fabG (NE857_08885), NE857_12515, NE857_14040, NE857_14295, NE857_16160, NE857_17530, fabG (NE857_20065).
  Butyryl-[acp] + Malonyl-[acyl-carrier protein] <=> 3-Oxohexanoyl-[acp]. Butyryl-[acp] + Malonyl-[acyl-carrier protein] <=> 3-Oxohexanoyl-[acp] + CO2 + Acyl-carrier protein (R04952, EC 2.3.1.179). Catalysed by 3-oxoacyl-[acyl-carrier-protein] synthase II: fabF.
  3-Oxohexanoyl-[acp] <=> (3R)-3-Hydroxyhexanoyl-[acyl-carrier protein]. (3R)-3-Hydroxyhexanoyl-[acyl-carrier protein] + NADP+ <=> 3-Oxohexanoyl-[acp] + NADPH + H+ (R04953, EC 1.1.1.100). Catalysed by 3-oxoacyl-[acyl-carrier protein] reductase: fabG, NE857_12515, NE857_14040, NE857_14295, NE857_16160, NE857_17530.
  Hexanoyl-[acp] + Malonyl-[acyl-carrier protein] <=> 3-Oxooctanoyl-[acp]. Hexanoyl-[acp] + Malonyl-[acyl-carrier protein] <=> 3-Oxooctanoyl-[acp] + CO2 + Acyl-carrier protein (R04957, EC 2.3.1.179). Catalysed by 3-oxoacyl-[acyl-carrier-protein] synthase II: fabF.
  3-Oxooctanoyl-[acp] <=> (3R)-3-Hydroxyoctanoyl-[acyl-carrier protein]. (3R)-3-Hydroxyoctanoyl-[acyl-carrier protein] + NADP+ <=> 3-Oxooctanoyl-[acp] + NADPH + H+ (R04536, EC 1.1.1.100). Catalysed by 3-oxoacyl-[acyl-carrier protein] reductase: fabG, NE857_12515, NE857_14040, NE857_14295, NE857_16160, NE857_17530.
  Octanoyl-[acp] + Malonyl-[acyl-carrier protein] <=> 3-Oxodecanoyl-[acp]. Octanoyl-[acp] + Malonyl-[acyl-carrier protein] <=> 3-Oxodecanoyl-[acp] + CO2 + Acyl-carrier protein (R04960, EC 2.3.1.179). Catalysed by 3-oxoacyl-[acyl-carrier-protein] synthase II: fabF.
  3-Oxodecanoyl-[acp] <=> (3R)-3-Hydroxydecanoyl-[acyl-carrier protein]. (3R)-3-Hydroxydecanoyl-[acyl-carrier protein] + NADP+ <=> 3-Oxodecanoyl-[acp] + NADPH (R04534, EC 1.1.1.100). Catalysed by 3-oxoacyl-[acyl-carrier protein] reductase: fabG, NE857_12515, NE857_14040, NE857_14295, NE857_16160, NE857_17530.
  Decanoyl-[acp] + Malonyl-[acyl-carrier protein] <=> 3-Oxododecanoyl-[acp]. Decanoyl-[acp] + Malonyl-[acyl-carrier protein] <=> 3-Oxododecanoyl-[acp] + CO2 + Acyl-carrier protein (R04963, EC 2.3.1.179). Catalysed by 3-oxoacyl-[acyl-carrier-protein] synthase II: fabF.
  3-Oxododecanoyl-[acp] <=> (3R)-3-Hydroxydodecanoyl-[acyl-carrier protein]. (3R)-3-Hydroxydodecanoyl-[acyl-carrier protein] + NADP+ <=> 3-Oxododecanoyl-[acp] + NADPH + H+ (R04964, EC 1.1.1.100). Catalysed by 3-oxoacyl-[acyl-carrier protein] reductase: fabG, NE857_12515, NE857_14040, NE857_14295, NE857_16160, NE857_17530.
  Dodecanoyl-[acyl-carrier protein] + Malonyl-[acyl-carrier protein] <=> 3-Oxotetradecanoyl-[acp]. Dodecanoyl-[acyl-carrier protein] + Malonyl-[acyl-carrier protein] <=> 3-Oxotetradecanoyl-[acp] + CO2 + Acyl-carrier protein (R04726, EC 2.3.1.179). Catalysed by 3-oxoacyl-[acyl-carrier-protein] synthase II: fabF.
  3-Oxotetradecanoyl-[acp] <=> (3R)-3-Hydroxytetradecanoyl-[acyl-carrier protein]. (3R)-3-Hydroxytetradecanoyl-[acyl-carrier protein] + NADP+ <=> 3-Oxotetradecanoyl-[acp] + NADPH + H+ (R04566, EC 1.1.1.100). Catalysed by 3-oxoacyl-[acyl-carrier protein] reductase: fabG, NE857_12515, NE857_14040, NE857_14295, NE857_16160, NE857_17530.
  Tetradecanoyl-[acp] + Malonyl-[acyl-carrier protein] <=> 3-Oxohexadecanoyl-[acp]. Tetradecanoyl-[acp] + Malonyl-[acyl-carrier protein] <=> 3-Oxohexadecanoyl-[acp] + CO2 + Acyl-carrier protein (R04968, EC 2.3.1.179). Catalysed by 3-oxoacyl-[acyl-carrier-protein] synthase II: fabF.
  3-Oxohexadecanoyl-[acp] <=> (3R)-3-Hydroxypalmitoyl-[acyl-carrier protein]. (3R)-3-Hydroxypalmitoyl-[acyl-carrier protein] + NADP+ <=> 3-Oxohexadecanoyl-[acp] + NADPH + H+ (R04543, EC 1.1.1.100). Catalysed by 3-oxoacyl-[acyl-carrier protein] reductase: fabG, NE857_12515, NE857_14040, NE857_14295, NE857_16160, NE857_17530.
  (25R)-3alpha,7alpha,12alpha-Trihydroxy-5beta-cholestan-26-oyl-CoA <=> (25S)-3alpha,7alpha,12alpha-Trihydroxy-5beta-cholestan-26-oyl-CoA (R08734, EC 5.1.99.4). Catalysed by alpha-methylacyl-CoA racemase: NE857_06105.
  (25R)-3alpha,7alpha-Dihydroxy-5beta-cholestanoyl-CoA <=> (25S)-3alpha,7alpha-Dihydroxy-5beta-cholestanoyl-CoA (R08739, EC 5.1.99.4). Catalysed by alpha-methylacyl-CoA racemase: NE857_06105.
  3-Oxopropanoate <=> 3-Hydroxypropanoate. 3-Hydroxypropanoate + NADP+ <=> 3-Oxopropanoate + NADPH + H+ (R09289, EC 1.1.1.-). Catalysed by 3-hydroxypropanoate dehydrogenase: NE857_28815.
  3-Hydroxypropionyl-CoA <=> Propenoyl-CoA. 3-Hydroxypropionyl-CoA <=> Propenoyl-CoA + H2O (R03045, EC 4.2.1.17). Catalysed by enoyl-CoA hydratase: NE857_07470.
  7,9,12-Octaketide intermediate 3 <=> Octaketide bicyclic intermediate. 7,9,12-Octaketide intermediate 3 <=> Octaketide bicyclic intermediate + H2O (R09305, EC 4.-.-.-). Catalysed by cyclase: NE857_12430.
  Long-chain trans-2-enoyl-[acyl-carrier protein] => Long-chain acyl-[acyl-carrier protein]. Long-chain acyl-[acyl-carrier protein] + NAD+ <=> Long-chain trans-2-enoyl-[acyl-carrier protein] + NADH + H+ (R13261, EC 1.3.1.118). Catalysed by meromycolic acid enoyl-[acyl-carrier protein] reductase: fabI (NE857_10100), fabI (NE857_20060).
  Very-long-chain trans-2-enoyl-[acyl-carrier protein] => Very-long-chain acyl-[acyl-carrier protein]. Very-long-chain acyl-[acyl-carrier protein] + NAD+ <=> Very-long-chain trans-2-enoyl-[acyl-carrier protein] + NADH + H+ (R13265, EC 1.3.1.118). Catalysed by meromycolic acid enoyl-[acyl-carrier protein] reductase: fabI.
  Ultra-long-chain mono-unsaturated trans-2-enoyl-[acyl-carrier protein] <=> Ultra-long-chain mono-unsaturated acyl-[acyl-carrier protein]. Ultra-long-chain mono-unsaturated acyl-[acyl-carrier protein] + NAD+ <=> Ultra-long-chain mono-unsaturated trans-2-enoyl-[acyl-carrier protein] + NADH + H+ (R13269, EC 1.3.1.118). Catalysed by meromycolic acid enoyl-[acyl-carrier protein] reductase: fabI.
  Ultra-long-chain di-unsaturated trans-2-enoyl-[acyl-carrier protein] <=> Ultra-long-chain di-unsaturated acyl-[acyl-carrier protein]. Ultra-long-chain di-unsaturated acyl-[acyl-carrier protein] + NAD+ <=> Ultra-long-chain di-unsaturated trans-2-enoyl-[acyl-carrier protein] + NADH + H+ (R13273, EC 1.3.1.118). Catalysed by meromycolic acid enoyl-[acyl-carrier protein] reductase: fabI.
  Catechol <=> 2-Hydroxymuconate semialdehyde. Catechol + Oxygen <=> 2-Hydroxymuconate semialdehyde (R00816, EC 1.13.11.2). Catalysed by catechol 2,3-dioxygenase: NE857_28475.
  4-Methylcatechol <=> 2-Hydroxy-5-methyl-cis,cis-muconic semialdehyde. 4-Methylcatechol + Oxygen <=> 2-Hydroxy-5-methyl-cis,cis-muconic semialdehyde (R05295, EC 1.13.11.2). Catalysed by catechol 2,3-dioxygenase: NE857_28475.
  OPC8-CoA <=> trans-2-Enoyl-OPC8-CoA. OPC8-CoA + FAD <=> trans-2-Enoyl-OPC8-CoA + FADH2 (R07888, EC 1.3.3.6). Catalysed by acyl-CoA oxidase: NE857_23975.
  3-Oxo-OPC8-CoA <=> OPC6-CoA. OPC6-CoA + Acetyl-CoA <=> CoA + 3-Oxo-OPC8-CoA (R07891, EC 2.3.1.16). Catalysed by acetyl-CoA acyltransferase: NE857_30440, NE857_20405, NE857_23455.
  OPC6-CoA <=> trans-2-Enoyl-OPC6-CoA. OPC6-CoA + FAD <=> trans-2-Enoyl-OPC6-CoA + FADH2 (R07892, EC 1.3.3.6). Catalysed by acyl-CoA oxidase: NE857_23975.
  3-Oxo-OPC6-CoA <=> OPC4-CoA. OPC4-CoA + Acetyl-CoA <=> CoA + 3-Oxo-OPC6-CoA (R07895, EC 2.3.1.16). Catalysed by acetyl-CoA acyltransferase: NE857_30440, NE857_20405, NE857_23455.
  OPC4-CoA <=> trans-2-Enoyl-OPC4-CoA. OPC4-CoA + FAD <=> trans-2-Enoyl-OPC4-CoA + FADH2 (R07896, EC 1.3.3.6). Catalysed by acyl-CoA oxidase: NE857_23975.
  3-Oxo-OPC4-CoA <=> (+)-7-Isojasmonic acid CoA. (+)-7-Isojasmonic acid CoA + Acetyl-CoA <=> CoA + 3-Oxo-OPC4-CoA (R07899, EC 2.3.1.16). Catalysed by acetyl-CoA acyltransferase: NE857_30440, NE857_20405, NE857_23455.
  Crotonoyl-CoA <=> (2S)-Ethylmalonyl-CoA. (2S)-Ethylmalonyl-CoA + NADP+ <=> Crotonoyl-CoA + CO2 + NADPH + H+ (R09291, EC 1.3.1.85). Catalysed by crotonyl-CoA carboxylase/reductase: ccrA (NE857_08735).
  (2S)-Ethylmalonyl-CoA <=> (2R)-Ethylmalonyl-CoA (R09979, EC 5.1.99.1). Catalysed by methylmalonyl-CoA/ethylmalonyl-CoA epimerase: mce.
  2-Oxoglutarate <=> L-Glutamate. L-Glutamate + NADP+ + H2O <=> 2-Oxoglutarate + Ammonia + NADPH + H+ (R00248, EC 1.4.1.13, 1.4.1.4). Catalysed by glutamate dehydrogenase (NADP+): gdhA (NE857_16495); glutamate synthase (NADPH) large chain: gltB (NE857_11840); glutamate synthase (NADPH) small chain: NE857_11845.
  D-Erythrose 4-phosphate + Glycerone phosphate <=> Sedoheptulose 1,7-bisphosphate. Sedoheptulose 1,7-bisphosphate <=> Glycerone phosphate + D-Erythrose 4-phosphate (R01829, EC 4.1.2.13). Catalysed by fructose-bisphosphate aldolase, class II: fbaA.
  5'-Methylthioadenosine <=> S-Methyl-5-thio-D-ribose 1-phosphate. 5'-Methylthioadenosine + Orthophosphate <=> Adenine + S-Methyl-5-thio-D-ribose 1-phosphate (R01402, EC 2.4.2.28). Catalysed by purine-nucleoside/S-methyl-5'-thioadenosine phosphorylase / adenosine deaminase: pgeF.
  Cobalt-sirohydrochlorin <=> Cobalt-factor III. Cobalt-sirohydrochlorin + S-Adenosyl-L-methionine <=> Cobalt-factor III + S-Adenosyl-L-homocysteine (R05808, EC 2.1.1.151). Catalysed by precorrin-2 C20-methyltransferase / precorrin-3B C17-methyltransferase: NE857_04940.
  Cobalt-precorrin 4 <=> Cobalt-precorrin 5A. Cobalt-precorrin 4 + S-Adenosyl-L-methionine <=> Cobalt-precorrin 5A + S-Adenosyl-L-homocysteine (R05810, EC 2.1.1.271). Catalysed by precorrin-4/cobalt-precorrin-4 C11-methyltransferase: cobM.
  Cobalt-precorrin 6 <=> Cobalt-dihydro-precorrin 6. Cobalt-precorrin 6 + NADH + H+ <=> Cobalt-dihydro-precorrin 6 + NAD+ (R05812, EC 1.3.1.106). Catalysed by precorrin-6A/cobalt-precorrin-6A reductase: NE857_04860.
  Cobalt-dihydro-precorrin 6 <=> Cobalt-precorrin 7. Cobalt-dihydro-precorrin 6 + S-Adenosyl-L-methionine <=> Cobalt-precorrin 7 + S-Adenosyl-L-homocysteine + CO2 (R07774, EC 2.1.1.196). Catalysed by precorrin-6B C5,15-methyltransferase / cobalt-precorrin-6B C5,C15-methyltransferase: cbiE.
  Cobalt-precorrin 7 <=> Cobalt-precorrin 8. Cobalt-precorrin 7 + S-Adenosyl-L-methionine <=> Cobalt-precorrin 8 + S-Adenosyl-L-homocysteine (R07775, EC 2.1.1.289). Catalysed by precorrin-6B C5,15-methyltransferase / cobalt-precorrin-6B C5,C15-methyltransferase: cbiE.
  Cobalt-precorrin 8 <=> Cobyrinate (R05814, EC 5.4.99.60). Catalysed by precorrin-8X/cobalt-precorrin-8 methylmutase: NE857_04945.
  Cobyrinate <=> Cob(II)yrinate a,c diamide. Cobyrinate + 2 L-Glutamine + 2 ATP + 2 H2O <=> Cob(II)yrinate a,c diamide + 2 L-Glutamate + 2 ADP + 2 Orthophosphate (R05815, EC 6.3.5.11). Catalysed by cobyrinic acid a,c-diamide synthase: NE857_04910.
  Chorismate <=> 2-Amino-2-deoxyisochorismate. 2-Amino-2-deoxyisochorismate + L-Glutamate <=> Chorismate + L-Glutamine (R08956, EC 2.6.1.86). Catalysed by 2-amino-4-deoxychorismate synthase: NE857_12065.
  2-Amino-2-deoxyisochorismate <=> (5S,6S)-6-Amino-5-hydroxycyclohexa-1,3-diene-1-carboxylate. 2-Amino-2-deoxyisochorismate + H2O <=> (5S,6S)-6-Amino-5-hydroxycyclohexa-1,3-diene-1-carboxylate + Pyruvate (R11463, EC 3.3.2.15). Catalysed by trans-2,3-dihydro-3-hydroxyanthranilic acid synthase: NE857_18250.
  Dolichyl phosphate D-mannose + [Protein]-L-serine <=> (Man)1 (Ser/Thr)1. Dolichyl phosphate D-mannose + [Protein]-L-serine <=> Dolichyl phosphate + G13027 (R07620, EC 2.4.1.109). Catalysed by dolichyl-phosphate-mannose-protein mannosyltransferase: NE857_30000.
  CTP + D-Ribitol 5-phosphate <=> CDP-ribitol. CTP + D-Ribitol 5-phosphate <=> Diphosphate + CDP-ribitol (R02921, EC 2.7.7.40). Catalysed by ribitol-5-phosphate 2-dehydrogenase (NADP+) / D-ribitol-5-phosphate cytidylyltransferase: NE857_05460, NE857_28875.
  L-2-Aminoadipate 6-semialdehyde <=> L-2-Aminoadipate (R13037). Catalysed by L-aminoadipate-semialdehyde dehydrogenase: NE857_16035.
  L-2-Aminoadipate <=> 2-Oxoadipate. L-2-Aminoadipate + 2-Oxoglutarate <=> 2-Oxoadipate + L-Glutamate (R01939, EC 2.6.1.39). Catalysed by 2-aminoadipate transaminase: NE857_17675.
  Anhydrotetracycline <=> 5a,11a-Dehydrotetracycline. Anhydrotetracycline + Oxygen + NADPH + H+ <=> 5a,11a-Dehydrotetracycline + NADP+ + H2O (R04060, EC 1.14.13.38). Catalysed by anhydrotetracycline 6-monooxygenase / 5a,11a-dehydrotetracycline 5-monooxygenase: NE857_24350.
  5a,11a-Dehydrotetracycline <=> 5a,11a-Dehydrooxytetracycline. 5a,11a-Dehydrotetracycline + NADPH + H+ + Oxygen <=> 5a,11a-Dehydrooxytetracycline + NADP+ + H2O (R09198, EC 1.14.13.234). Catalysed by anhydrotetracycline 6-monooxygenase / 5a,11a-dehydrotetracycline 5-monooxygenase: NE857_24350.
  Malonyl-[acp] methyl ester <=> 3-Ketoglutaryl-[acp] methyl ester. Malonyl-[acp] methyl ester + Malonyl-[acyl-carrier protein] <=> 3-Ketoglutaryl-[acp] methyl ester + CO2 + Acyl-carrier protein (R10115, EC 2.3.1.179). Catalysed by 3-oxoacyl-[acyl-carrier-protein] synthase II: fabF.
  3-Ketoglutaryl-[acp] methyl ester <=> 3-Hydroxyglutaryl-[acp] methyl ester. 3-Ketoglutaryl-[acp] methyl ester + NADPH + H+ <=> 3-Hydroxyglutaryl-[acp] methyl ester + NADP+ (R10116, EC 1.1.1.100). Catalysed by 3-oxoacyl-[acyl-carrier protein] reductase: fabG, NE857_12515, NE857_14040, NE857_14295, NE857_16160, NE857_17530.
  Glutaryl-[acp] methyl ester <=> 3-Ketopimeloyl-[acp] methyl ester. Glutaryl-[acp] methyl ester + Malonyl-[acyl-carrier protein] <=> 3-Ketopimeloyl-[acp] methyl ester + CO2 + Acyl-carrier protein (R10119, EC 2.3.1.179). Catalysed by 3-oxoacyl-[acyl-carrier-protein] synthase II: fabF.
  3-Ketopimeloyl-[acp] methyl ester <=> 3-Hydroxypimeloyl-[acp] methyl ester. 3-Ketopimeloyl-[acp] methyl ester + NADPH + H+ <=> 3-Hydroxypimeloyl-[acp] methyl ester + NADP+ (R10120, EC 1.1.1.100). Catalysed by 3-oxoacyl-[acyl-carrier protein] reductase: fabG, NE857_12515, NE857_14040, NE857_14295, NE857_16160, NE857_17530.
  D-Ribulose 1-phosphate <=> Glycerone phosphate. D-Ribulose 1-phosphate <=> Glycerone phosphate + Glycolaldehyde (R12696, EC 4.1.2.17). Catalysed by L-fuculose-phosphate aldolase: NE857_33120.
  2-Methoxy-6-all-trans-polyprenyl-1,4-benzoquinol <=> 5-Methoxy-2-methyl-3-(all-trans-polyprenyl)benzene-1,4-diol. S-Adenosyl-L-methionine + 2-Methoxy-6-all-trans-polyprenyl-1,4-benzoquinol <=> S-Adenosyl-L-homocysteine + 5-Methoxy-2-methyl-3-(all-trans-polyprenyl)benzene-1,4-diol (R09737, EC 2.1.1.201). Catalysed by demethylmenaquinone methyltransferase / 2-methoxy-6-polyprenyl-1,4-benzoquinol methylase: NE857_04685.
  UDP-glucose <=> UDP-glucuronate. UDP-glucose + H2O + 2 NAD+ <=> UDP-glucuronate + 2 NADH + 2 H+ (R00286, EC 1.1.1.22). Catalysed by UDPglucose 6-dehydrogenase: NE857_28910.
  Xylitol <=> D-Xylulose. Xylitol + NAD+ <=> D-Xylulose + NADH + H+ (R01896, EC 1.1.1.14). Catalysed by L-iditol 2-dehydrogenase: NE857_30835.
  D-Xylulose <=> D-Xylulose 5-phosphate. ATP + D-Xylulose <=> ADP + D-Xylulose 5-phosphate (R01639, EC 2.7.1.17). Catalysed by xylulokinase: xylB (NE857_12745).
  trans-Cinnamate <=> cis-3-(3-Carboxyethenyl)-3,5-cyclohexadiene-1,2-diol. trans-Cinnamate + Oxygen + NADH + H+ <=> cis-3-(3-Carboxyethenyl)-3,5-cyclohexadiene-1,2-diol + NAD+ (R06783, EC 1.14.12.19). Catalysed by 3-phenylpropionate/trans-cinnamate dioxygenase ferredoxin component: NE857_22510.
  trans-3-Hydroxycinnamate <=> trans-2,3-Dihydroxycinnamate. trans-3-Hydroxycinnamate + Oxygen + NADH + H+ <=> trans-2,3-Dihydroxycinnamate + H2O + NAD+ (R06787, EC 1.14.13.127). Catalysed by 3-(3-hydroxy-phenyl)propionate hydroxylase: NE857_17810.
  p-Tolualdehyde <=> Toluate. p-Tolualdehyde + NADP+ + H2O <=> Toluate + NADPH + H+ (R05289, EC 1.2.1.28). Catalysed by benzaldehyde dehydrogenase (NAD): NE857_17535.
  2-Methylbenzaldehyde <=> o-Toluate. 2-Methylbenzaldehyde + NADP+ + H2O <=> o-Toluate + NADPH + H+ (R05663, EC 1.2.1.28). Catalysed by benzaldehyde dehydrogenase (NAD): NE857_17535.
  3-Methylbenzaldehyde <=> m-Methylbenzoate. 3-Methylbenzaldehyde + NADP+ + H2O <=> m-Methylbenzoate + NADPH + H+ (R05664, EC 1.2.1.28). Catalysed by benzaldehyde dehydrogenase (NAD): NE857_17535.
  (GlcA)2 (GlcNAc)2 (S)2 <=> (GlcA)2 (GlcNAc)1 (S)2. G13038 + H2O <=> G13039 + N-Acetyl-D-glucosamine (R07816, EC 3.2.1.50). Catalysed by alpha-N-acetylglucosaminidase: NE857_15415.
  Oxaloacetate <=> L-Aspartate. L-Aspartate + 2-Oxoglutarate <=> Oxaloacetate + L-Glutamate (R00355, EC 2.6.1.1). Catalysed by aspartate aminotransferase: NE857_05150, NE857_10035; aspartate aminotransferase: NE857_18455.
  (6Z,9Z,12Z,15Z,18Z,21Z)-Tetracosahexaenoyl-CoA => (2E,6Z,9Z,12Z,15Z,18Z,21Z)-Tetracosaheptaenoyl-CoA. (6Z,9Z,12Z,15Z,18Z,21Z)-Tetracosahexaenoyl-CoA + Oxygen <=> (2E,6Z,9Z,12Z,15Z,18Z,21Z)-Tetracosaheptaenoyl-CoA + Hydrogen peroxide (R07934, EC 1.3.3.6). Catalysed by acyl-CoA oxidase: NE857_23975.
  (6Z,9Z,12Z,15Z,18Z)-Tetracosapentaenoyl-CoA => (2E,6Z,9Z,12Z,15Z,18Z)-Tetracosahexaenoyl-CoA. (6Z,9Z,12Z,15Z,18Z)-Tetracosapentaenoyl-CoA + Oxygen <=> (2E,6Z,9Z,12Z,15Z,18Z)-Tetracosahexaenoyl-CoA + Hydrogen peroxide (R07950, EC 1.3.3.6). Catalysed by acyl-CoA oxidase: NE857_23975.
  Anthraniloyl-CoA <=> 2-Methylquinolin-4-ol. Anthraniloyl-CoA + 2 Malonyl-CoA <=> 2-Methylquinolin-4-ol + 3 CO2 + 3 CoA (R12049, EC 2.3.1.-). Catalysed by acyl carrier protein: NE857_21215.
  Indoleglycerol phosphate <=> Indole. Indoleglycerol phosphate <=> Indole + D-Glyceraldehyde 3-phosphate (R02340, EC 4.2.1.20). Catalysed by tryptophan synthase alpha chain: trpA; tryptophan synthase beta chain: trpB.
  Acetate <=> Acetyl phosphate. ATP + Acetate <=> ADP + Acetyl phosphate (R00315, EC 2.7.2.1). Catalysed by acetate kinase: NE857_17350.
  Acetate <=> Acetyl-CoA. ATP + Acetate + CoA <=> AMP + Diphosphate + Acetyl-CoA (R00235, EC 6.2.1.1). Catalysed by acetyl-CoA synthetase: acs (NE857_00045), NE857_08430, NE857_17400.
  D-Glucose 1-phosphate <=> UDP-glucose. UTP + D-Glucose 1-phosphate <=> Diphosphate + UDP-glucose (R00289, EC 2.7.7.9). Catalysed by UTP--glucose-1-phosphate uridylyltransferase: galU (NE857_30065).
  5,10-Methylenetetrahydrofolate <=> 5-Methyltetrahydrofolate. 5-Methyltetrahydrofolate + NAD+ <=> 5,10-Methylenetetrahydrofolate + NADH + H+ (R07168, EC 1.5.1.54). Catalysed by methylenetetrahydrofolate reductase (NADH): metF (NE857_23425).
  2-Oxo-3-hydroxy-4-phosphobutanoate <=> O-Phospho-4-hydroxy-L-threonine. O-Phospho-4-hydroxy-L-threonine + 2-Oxoglutarate <=> 2-Oxo-3-hydroxy-4-phosphobutanoate + L-Glutamate (R05085, EC 2.6.1.52). Catalysed by phosphoserine aminotransferase: serC.
  Pyridoxine phosphate <=> Pyridoxal phosphate. Pyridoxine phosphate + Oxygen <=> Hydrogen peroxide + Pyridoxal phosphate (R00278, EC 1.4.3.5). Catalysed by pyridoxamine 5'-phosphate oxidase: NE857_20310, pdxH (NE857_30470).
  L-4-Hydroxyphenylglycine + L-Arginine + L-Serine <=> Nocardicin G. 5 ATP + 3 L-4-Hydroxyphenylglycine + L-Arginine + L-Serine + H2O <=> 5 AMP + 5 Diphosphate + Nocardicin G + L-4-Hydroxyphenylglycyl-L-arginine (R10880). Catalysed by MbtH protein: NE857_18205, NE857_18220.
  2-Dehydro-3-deoxy-D-gluconate <=> 2-Dehydro-3-deoxy-6-phospho-D-gluconate. ATP + 2-Dehydro-3-deoxy-D-gluconate <=> ADP + 2-Dehydro-3-deoxy-6-phospho-D-gluconate (R01541, EC 2.7.1.45). Catalysed by 2-dehydro-3-deoxygluconokinase: NE857_32495.
  3-O-alpha-Mycarosylerythronolide B <=> Erythromycin D. dTDP-D-desosamine + 3-O-alpha-Mycarosylerythronolide B <=> Erythromycin D + dTDP (R05531, EC 2.4.1.278). Catalysed by 3-alpha-mycarosylerythronolide B desosaminyl transferase: NE857_19565.
  Thiamin monophosphate <=> Thiamine. Thiamin monophosphate + H2O <=> Thiamine + Orthophosphate (R02135, EC 3.1.3.100). Catalysed by ribosome biogenesis GTPase / thiamine phosphate phosphatase: rsgA (NE857_28425), rsgA (NE857_29950).
  2-trans,6-trans-Farnesal <=> Farnesoic acid. 2-trans,6-trans-Farnesal + NAD+ + H2O <=> Farnesoic acid + NADH + H+ (R08146, EC 1.2.1.3). Catalysed by aldehyde dehydrogenase (NAD+): NE857_00685, NE857_12175, NE857_16015, NE857_24115, NE857_25655.
  Maleic acid <=> Fumarate (R01087, EC 5.2.1.1). Catalysed by maleate isomerase: NE857_01345.
  L-Threonine <=> 2-Oxobutanoate. L-Threonine <=> 2-Oxobutanoate + Ammonia (R00996, EC 4.3.1.19). Catalysed by threonine dehydratase: NE857_15090, NE857_16315, NE857_17905.
  (Gal)1 (GlcNAc)2 (S)1 <=> (Gal)1 (GlcNAc)1 (S)1. G13074 + H2O <=> G01391 + N-Acetyl-D-glucosamine (R07809, EC 3.2.1.52). Catalysed by hexosaminidase: NE857_10010.
  (Gal)1 (GlcNAc)2 (S)2 <=> (Gal)1 (GlcNAc)1 (S)1. G13073 + H2O <=> G01391 + N-Acetyl-D-glucosamine 6-sulfate (R07810, EC 3.2.1.52). Catalysed by hexosaminidase: NE857_10010.
  6-Amino-6-deoxyfutalosine <=> Futalosine. 6-Amino-6-deoxyfutalosine + H2O <=> Futalosine + Ammonia (R10695, EC 3.5.4.40). Catalysed by aminodeoxyfutalosine deaminase: add (NE857_33605).
  Very-long-chain acyl-CoA <=> Very-long-chain alpha-carboxyacyl-CoA. ATP + Very-long-chain acyl-CoA + HCO3- <=> ADP + Orthophosphate + Very-long-chain alpha-carboxyacyl-CoA (R13256, EC 6.4.1.-). Catalysed by acetyl-CoA/propionyl-CoA/long-chain acyl-CoA carboxylase, biotin carboxylase, biotin carboxyl carrier protein: NE857_29205; propionyl-CoA/long-chain acyl-CoA carboxylase carboxyl transferase subunit: NE857_29195; acyl-CoA carboxylase epsilon subunit: NE857_29200.
  (2R)-3-Sulfolactate <=> 3-Sulfopyruvate. (2R)-3-Sulfolactate + NAD+ <=> 3-Sulfopyruvate + NADH + H+ (R07136, EC 1.1.1.37). Catalysed by malate dehydrogenase: NE857_10910.
  L-Arginine <=> L-Ornithine + Urea. L-Arginine + H2O <=> L-Ornithine + Urea (R00551, EC 3.5.3.1). Catalysed by arginase: NE857_25725.
  D-glycero-beta-D-manno-Heptose 1-phosphate <=> ADP-D-glycero-beta-D-manno-heptose. ATP + D-glycero-beta-D-manno-Heptose 1-phosphate <=> Diphosphate + ADP-D-glycero-beta-D-manno-heptose (R05644, EC 2.7.7.70). Catalysed by D-glycero-beta-D-manno-heptose 1-phosphate adenylyltransferase: NE857_25605.
  Homogentisate <=> 4-Maleylacetoacetate. Homogentisate + Oxygen <=> 4-Maleylacetoacetate (R02519, EC 1.13.11.5). Catalysed by homogentisate 1,2-dioxygenase: NE857_17805.
  4-Fumarylacetoacetate <=> Acetoacetate + Fumarate. Acetoacetate + Fumarate <=> 4-Fumarylacetoacetate + H2O (R01364, EC 3.7.1.2). Catalysed by fumarylacetoacetase: fahA (NE857_17795).
  Propanoyl-CoA <=> Propenoyl-CoA. Propanoyl-CoA + Oxygen <=> Propenoyl-CoA + Hydrogen peroxide (R12356, EC 1.3.3.6). Catalysed by acyl-CoA oxidase: NE857_23975.
  3-Oxopropanoate <=> Acetyl-CoA. 3-Oxopropanoate + CoA + NAD+ <=> Acetyl-CoA + CO2 + NADH + H+ (R00705, EC 1.2.1.18, 1.2.1.27). Catalysed by malonate-semialdehyde dehydrogenase (acetylating) / methylmalonate-semialdehyde dehydrogenase: NE857_03880, NE857_27530.
  3-Oxopropanoate <=> Acetyl-CoA. 3-Oxopropanoate + CoA + NADP+ <=> Acetyl-CoA + CO2 + NADPH + H+ (R00706, EC 1.2.1.18). Catalysed by malonate-semialdehyde dehydrogenase (acetylating) / methylmalonate-semialdehyde dehydrogenase: NE857_03880, NE857_27530.
  L-Ribulose 5-phosphate <=> D-Xylulose 5-phosphate (R05850, EC 5.1.3.4). Catalysed by L-ribulose-5-phosphate 4-epimerase: NE857_15010.
  Acetoacetate <=> (R)-3-Hydroxybutanoate. (R)-3-Hydroxybutanoate + NAD+ <=> Acetoacetate + NADH + H+ (R01361, EC 1.1.1.30). Catalysed by 3-hydroxybutyrate dehydrogenase: NE857_00640.
  dTDP-4-oxo-2,6-dideoxy-D-glucose <=> dTDP-4-oxo-2,3,6-trideoxy-D-glucose. dTDP-4-oxo-2,6-dideoxy-D-glucose + Reduced ferredoxin + H+ <=> dTDP-4-oxo-2,3,6-trideoxy-D-glucose + H2O + Oxidized ferredoxin (R08930, EC 4.2.1.164). Catalysed by dTDP-4-dehydro-2,6-dideoxy-D-glucose 3-dehydratase: rfbH (NE857_19580).
  Uracil <=> (Z)-3-Ureidoacrylate peracid. Uracil + Reduced FMN + Oxygen <=> (Z)-3-Ureidoacrylate peracid + FMN (R09936, EC 1.14.99.46). Catalysed by pyrimidine oxygenase: NE857_02985.
  3-Aminopropanal <=> beta-Alanine. 3-Aminopropanal + NAD+ + H2O <=> beta-Alanine + NADH + H+ (R00904, EC 1.2.1.3). Catalysed by aldehyde dehydrogenase (NAD+): NE857_00685, NE857_12175, NE857_16015, NE857_24115, NE857_25655.
  D-Glucose 1-phosphate <=> dTDP-glucose. dTTP + D-Glucose 1-phosphate <=> Diphosphate + dTDP-glucose (R02328, EC 2.7.7.24). Catalysed by glucose-1-phosphate thymidylyltransferase: NE857_19575.
  UDP-N-acetyl-alpha-D-glucosamine <=> UDP-N-acetyl-2-amino-2-deoxy-D-glucuronate. UDP-N-acetyl-alpha-D-glucosamine + 2 NAD+ + H2O <=> UDP-N-acetyl-2-amino-2-deoxy-D-glucuronate + 2 NADH + 2 H+ (R00421, EC 1.1.1.136). Catalysed by UDP-N-acetyl-D-glucosamine dehydrogenase: NE857_05475, NE857_28805.
  Decaprenol phosphate + UDP-N-acetyl-D-glucosamine <=> GlcNAc-pyrophosphoryldecaprenol. UDP-N-acetyl-D-glucosamine + Decaprenol phosphate <=> UMP + GlcNAc-pyrophosphoryldecaprenol (R12075, EC 2.7.8.35). Catalysed by UDP-GlcNAc:undecaprenyl-phosphate/decaprenyl-phosphate GlcNAc-1-phosphate transferase: NE857_07890.
  1D-myo-Inositol 3-phosphate <=> myo-Inositol. 1D-myo-Inositol 3-phosphate + H2O <=> myo-Inositol + Orthophosphate (R01187, EC 3.1.3.25). Catalysed by myo-inositol-1(or 4)-monophosphatase: NE857_20685.
  L-Arginine <=> Guanidinoacetate. L-Arginine + Glycine <=> L-Ornithine + Guanidinoacetate (R00565, EC 2.1.4.1). Catalysed by glycine amidinotransferase: NE857_02065.
  2-Oxo-2,3-dihydrofuran-5-acetate <=> 3-Oxoadipate. 2-Oxo-2,3-dihydrofuran-5-acetate + H2O <=> 3-Oxoadipate (R02991, EC 3.1.1.24). Catalysed by 3-oxoadipate enol-lactonase: NE857_33155; 3-oxoadipate enol-lactonase / 4-carboxymuconolactone decarboxylase: pcaD (NE857_15775).
  1-Acyl-sn-glycerol 3-phosphate <=> Phosphatidate. Phosphatidate + CoA <=> 1-Acyl-sn-glycerol 3-phosphate + Acyl-CoA (R02241, EC 2.3.1.51). Catalysed by 1-acyl-sn-glycerol-3-phosphate acyltransferase: NE857_17910, NE857_19780, NE857_23535.
  (S)-beta-Tyrosyl-[pcp] <=> (S)-3-Chloro-beta-tyrosyl-[pcp]. (S)-beta-Tyrosyl-[pcp] + FADH2 + Cl- + Oxygen + H+ <=> (S)-3-Chloro-beta-tyrosyl-[pcp] + FAD + 2 H2O (R11368, EC 1.14.19.-). Catalysed by flavin reductase: NE857_19700.
  dTDP-4-dehydro-beta-L-rhamnose <=> dTDP-L-rhamnose. dTDP-L-rhamnose + NADP+ <=> dTDP-4-dehydro-beta-L-rhamnose + NADPH + H+ (R02777, EC 1.1.1.133). Catalysed by dTDP-4-dehydrorhamnose reductase: NE857_17345.
  2,5-Dioxopentanoate <=> 2-Oxoglutarate. 2,5-Dioxopentanoate + NADP+ + H2O <=> 2-Oxoglutarate + NADPH + H+ (R00264, EC 1.2.1.3). Catalysed by aldehyde dehydrogenase (NAD+): NE857_00685, NE857_12175, NE857_16015, NE857_24115, NE857_25655.
  delta-Carotene <=> alpha-Carotene (R06962, EC 5.5.1.19). Catalysed by lycopene beta-cyclase: NE857_27000.
  1,6-Anhydro-N-acetyl-beta-muramate <=> N-Acetylmuramic acid 6-phosphate. ATP + 1,6-Anhydro-N-acetyl-beta-muramate + H2O <=> ADP + N-Acetylmuramic acid 6-phosphate (R12755, EC 2.7.1.170). Catalysed by anhydro-N-acetylmuramic acid kinase: NE857_26520.
  Benzaldehyde <=> Benzoate. Benzaldehyde + NAD+ + H2O <=> Benzoate + NADH + H+ (R01419, EC 1.2.1.28). Catalysed by benzaldehyde dehydrogenase (NAD): NE857_17535.
  (R)-2-Aza-beta-tyrosyl-[pcp] <=> (R)-2-Aza-3-chloro-beta-tyrosyl-[pcp]. (R)-2-Aza-beta-tyrosyl-[pcp] + FADH2 + Cl- + Oxygen + H+ <=> (R)-2-Aza-3-chloro-beta-tyrosyl-[pcp] + FAD + 2 H2O (R11393, EC 1.14.19.-). Catalysed by flavin reductase: NE857_19700.
  L-Arogenate <=> L-Phenylalanine. L-Arogenate <=> L-Phenylalanine + H2O + CO2 (R00691, EC 4.2.1.51, 4.2.1.91). Catalysed by cyclohexadienyl dehydratase: NE857_18725; prephenate dehydratase: pheA.
  L-Glutamate 5-semialdehyde <=> L-Glutamate. L-Glutamate 5-semialdehyde + NADP+ + H2O <=> L-Glutamate + NADPH + H+ (R13148, EC 1.2.1.88). Catalysed by 1-pyrroline-5-carboxylate dehydrogenase: pruA (NE857_06320).
  O-Acetyl-L-serine + Hydrogen sulfide <=> L-Cysteine. O-Acetyl-L-serine + Hydrogen sulfide <=> L-Cysteine + Acetate (R00897, EC 2.5.1.47). Catalysed by cysteine synthase: NE857_24965.
  Betaine aldehyde <=> Betaine. Betaine aldehyde + NAD+ + H2O <=> Betaine + NADH + 2 H+ (R02565, EC 1.2.1.8). Catalysed by betaine-aldehyde dehydrogenase: NE857_05755, NE857_15510, NE857_17715, NE857_33115.
  Betaine aldehyde <=> Betaine. Betaine aldehyde + NADP+ + H2O <=> Betaine + NADPH + 2 H+ (R02566, EC 1.2.1.8). Catalysed by betaine-aldehyde dehydrogenase: NE857_05755, NE857_15510, NE857_17715, NE857_33115.
  Starch <=> D-Glucose 1-phosphate. Starch + Orthophosphate <=> Amylose + D-Glucose 1-phosphate (R02111, EC 2.4.1.1). Catalysed by 4-alpha-glucanotransferase: malQ (NE857_25675).
  UDP-N-acetyl-alpha-D-glucosamine <=> UDP-N-acetyl-D-mannosamine (R00420, EC 5.1.3.14). Catalysed by UDP-N-acetylglucosamine 2-epimerase (non-hydrolysing): wecB (NE857_28795).
  Hexadecanoic acid <=> Palmitoyl-CoA. ATP + Hexadecanoic acid + CoA <=> AMP + Palmitoyl-CoA + Diphosphate (R01280, EC 6.2.1.3). Catalysed by long-chain-fatty-acid---CoA ligase: NE857_11690, NE857_16180, NE857_23550, NE857_25120, NE857_26605.
